Methylglyoxal Metabolism in Corynebacterium bouchesdurhonense SN14
Subsystem of EMBL GEMs Corynebacterium bouchesdurhonense SN14, a genome-scale metabolic model of Corynebacterium bouchesdurhonense SN14. It holds 4 reactions and 4 genes.
The model file names no subsystems; reactions are grouped by the subsystem or pathway that their identifiers have in BiGG, VMH, KEGG or MetaCyc, so a group may be only a fragment of its pathway.

1. Hydroxyacylglutathione hydrolase, EC 3.1.2.6
   H2O + (R)-S-Lactoylglutathione → Reduced glutathione + H+ + D-Lactate  (cytosol)
   Genes: WP_066526845.1 or WP_066528807.1

2. Lacaldehyde reductase (R-propane-1,2-diol forming), EC 1.1.1.77
   H+ + D-Lactaldehyde + NADH ⇌ (R)-Propane-1,2-diol + NAD+  (cytosol)

3. Methylglyoxal synthase, EC 4.2.3.3
   Dihydroxyacetone phosphate → Methylglyoxal + Phosphate  (cytosol)
   Genes: none (spontaneous)

4. Aldose reductase (methylglyoxal), EC 1.1.1.-
   H+ + Methylglyoxal + NADPH → Acetol + NADP+  (cytosol)
   Genes: WP_066528321.1 or WP_066530317.1

Genes: WP_066528321.1, WP_066530317.1, WP_066526845.1, WP_066528807.1